AGORA2 Blautia nov ERR1022294: Vitamin B12 metabolism
Organism: Blautia nov ERR1022294
25 reactions and 16 genes.

- ATP + Cobinamide + H+ ⇌ Adenosyl cobinamide + triphosphate(5-) in the cytosol. Cobinamide adenyltransferase (EC 2.5.1.17), encoded by ERR1022294.contigs.RAST.CDS.3088.
- Adenosyl cobinamide + ATP → Adenosyl cobinamide phosphate + ADP + H+ in the cytosol. Adenosyl cobinamide kinase (EC 2.7.1.156), encoded by ERR1022294.contigs.RAST.CDS.3026.
- Adenosyl cobinamide phosphate + GTP + H+ → Adenosine-GDP-cobinamide + Diphosphate in the cytosol. Adenosyl cobinamide phosphate guanyltransferase (EC 2.7.1.156), encoded by ERR1022294.contigs.RAST.CDS.3026.
- Adenosine-GDP-cobinamide + N1-(alpha-D-ribosyl)-5,6-dimethylbenzimidazole → Adenosylcobalamin + GMP + H+ in the cytosol. Adenosylcobalamin 5-phosphate synthase (EC 3.1.3.73), encoded by ERR1022294.contigs.RAST.CDS.3025.
- Adenosyl cobinamide + GTP → Adenosyl cobinamide phosphate + GDP + H+ in the cytosol. Adenosyl cobinamide kinase (GTP) (EC 2.7.1.156), encoded by ERR1022294.contigs.RAST.CDS.3026.
- 2 Cob(I)alamin + H+ + NAD+ ⇌ 2 Cob(II)alamin + NADH in the cytosol. NADH cobIIalamin oxidoreductase (EC 1.16.1.4), encoded by ERR1022294.contigs.RAST.CDS.3582.
- cobalt-precorrin 8 ⇌ Cobyrinate in the cytosol. precorrin-8X methylmutase (EC 5.4.1.2), encoded by ERR1022294.contigs.RAST.CDS.2457.
- 2 S-Adenosyl-L-methionine + Coproporphyrinogen III → 2 CO2 + 2 5-Deoxyadenosine + 2 L-methionine + Protoporphyrinogen IX in the cytosol. Oxygen Independent coproporphyrinogen-III oxidase (EC 1.3.99.22), no gene assigned.
- ATP + Cob(I)yrinate a,c diamide + H+ → Adenosyl cobyrinate diamide + triphosphate(5-) in the cytosol. cob(I)yrinic acid a,c-diamide adenosyltransferase (EC 2.5.1.17), encoded by ERR1022294.contigs.RAST.CDS.3088.
- Adenosyl cobyrinate diamide + 4 ATP + 4 L-glutamine + 4 H2O → adenosyl-cobyric acid + 4 ADP + 4 L-glutamate + 4 H+ + 4 phosphate in the cytosol. adenosylcobyric acid synthase (glutamine-hydrolysing) (EC 6.3.5.10), encoded by ERR1022294.contigs.RAST.CDS.2456.
- adenosyl-cobyric acid + 1-Aminopropan-2-ol + ATP → Adenosyl cobinamide + ADP + H+ + phosphate in the cytosol. adenosylcobinamide-phosphate synthase (EC 6.3.1.10), encoded by ERR1022294.contigs.RAST.CDS.2454.
- adenosyl-cobyric acid + D-1-Aminopropan-2-ol O-phosphate + ATP → Adenosyl cobinamide phosphate + ADP + H+ + phosphate in the cytosol. adenosylcobinamide-phosphate synthase (EC 6.3.1.10), encoded by ERR1022294.contigs.RAST.CDS.2454.
- S-Adenosyl-L-methionine + Precorrin 3B → S-Adenosyl-L-homocysteine + 3 H+ + Precorrin 4 in the cytosol. precorrin-3B C17-methyltransferase (EC 2.1.1.131), encoded by ERR1022294.contigs.RAST.CDS.2451.
- S-Adenosyl-L-methionine + Precorrin 1 ⇌ S-Adenosyl-L-homocysteine + dihydrosirohydrochlorin in the cytosol. S adenosyl L methionine precorrin 1 C methyltransferase, encoded by ERR1022294.contigs.RAST.CDS.2471.
- S-Adenosyl-L-methionine + Uroporphyrinogen III ⇌ S-Adenosyl-L-homocysteine + H+ + Precorrin 1 in the cytosol. S adenosyl L methionine uroporphyrinogen III C methyltransferase, encoded by ERR1022294.contigs.RAST.CDS.2471.
- S-Adenosyl-L-methionine + dihydrosirohydrochlorin → S-Adenosyl-L-homocysteine + H+ + Precorrin 3 A in the cytosol. precorrin-2 C20-methyltransferase (EC 2.1.1.130), encoded by ERR1022294.contigs.RAST.CDS.2448.
- S-Adenosyl-L-methionine + Precorrin 4 → S-Adenosyl-L-homocysteine + H+ + Precorrin 5 in the cytosol. precorrin-4 C11-methyltransferase (EC 2.1.1.133), encoded by ERR1022294.contigs.RAST.CDS.2449.
- H+ + Precorrin 8 → Hydrogenobyrinate in the cytosol. precorrin-8X methylmutase (EC 5.4.1.2), encoded by ERR1022294.contigs.RAST.CDS.2457.
- N1-(5-Phospho-alpha-D-ribosyl)-5,6-dimethylbenzimidazole + H2O → phosphate + N1-(alpha-D-ribosyl)-5,6-dimethylbenzimidazole in the cytosol. alpha-ribazole 5-phosphate phosphatase (EC 3.1.3.-), encoded by ERR1022294.contigs.RAST.CDS.3023.
- Co2+ + sirohydrochlorin → cobalt-precorrin 2 + H+ in the cytosol. sirohydrochlorin cobaltochelatase, irreversible (EC 4.99.1.3), encoded by ERR1022294.contigs.RAST.CDS.1944 or ERR1022294.contigs.RAST.CDS.1945 or ERR1022294.contigs.RAST.CDS.2463.
- S-Adenosyl-L-methionine + cobalt-precorrin 2 → S-Adenosyl-L-homocysteine + cobalt-precorrin 3 + H+ in the cytosol. precorrin-2 C20-methyltransferase (EC 2.1.1.130), encoded by ERR1022294.contigs.RAST.CDS.2448.
- S-Adenosyl-L-methionine + cobalt-precorrin 3 → S-Adenosyl-L-homocysteine + cobalt-precorrin 4 in the cytosol. precorrin-3B C17-methyltransferase (EC 2.1.1.131), encoded by ERR1022294.contigs.RAST.CDS.2451.
- S-Adenosyl-L-methionine + cobalt-precorrin 4 → S-Adenosyl-L-homocysteine + cobalt-precorrin 5 + H+ in the cytosol. precorrin-4 C11-methyltransferase (EC 2.1.1.133), encoded by ERR1022294.contigs.RAST.CDS.2449.
- Fe2+ + sirohydrochlorin → 3 H+ + Siroheme in the cytosol. sirohydrochlorin ferrochelatase (EC 2.1.1.107, 1.3.1.76, 4.99.1.4), encoded by ERR1022294.contigs.RAST.CDS.2471 or ERR1022294.contigs.RAST.CDS.2463.
- H+ + L-Threonine O-3-phosphate → D-1-Aminopropan-2-ol O-phosphate + CO2 in the cytosol. threonine-phosphate decarboxylase (EC 4.1.1.81), encoded by ERR1022294.contigs.RAST.CDS.2455.